One subsystem of nanno_CCMP537_ori (svooss/iSO1949_N_oceanica-GEM), a genome-scale metabolic model of an organism or community that the file does not name: 15 reactions and 16 genes.

1. asparagine synthase (glutamine-hydrolysing)
   L-Aspartate + ATP + L-Glutamine + H2O => AMP + L-Asparagine + L-Glutamate + H+ + Diphosphate  (cytoplasm)
   Genes: evm.model.NODE_6552_length_109823_cov_27.990576.1 or NSV4U000449.m.14763 or NSV4U010910.m.29752

2. asparaginase, EC 3.5.1.1, 3.5.1.38, 3.5.5.4
   L-Asparagine + H+ + H2O => L-Aspartate + Ammonium  (peroxisome)
   Genes: NSV4U003721.m.20372 or NSV4U010906.m.29744 Closed in the default model.

3. glutamate---ammonia ligase, mitochondria, EC 6.3.1.2
   ATP + L-Glutamate + Ammonium => ADP + L-Glutamine + H+ + Phosphate  (mitochondrion)

4. carbamoyl-phosphate synthase (ammonia), EC 6.3.4.16
   2 ATP + CO2 + H2O + Ammonium => 2 ADP + Carbamoyl phosphate + 3 H+ + Phosphate  (H)
   Genes: evm.model.NODE_2285_length_75441_cov_58.869011.12 or evm.model.NODE_13541_length_57368_cov_30.726921.4 or evm.model.NODE_2285_length_75441_cov_58.869011.11

5. Ammonia:ferredoxin oxidoreductase, EC 1.7.7.1
   6 Reduced ferredoxin + Nitrite => 6 Oxidized ferredoxin + 4 H+ + 2 H2O + Ammonium  (H)
   Genes: NSV4U000463.m.14783 or NSV4U000463.m.14785

6. nitric oxide, NADH2:oxygen oxidoreductase, EC 1.14.12.17
   NADH + 2 Nitric oxide + 2 O2 => H+ + NAD+ + 2 Nitrate  (cytoplasm)
   Genes: NSV4U005924.m.23658 or NSV4U016952.m.34812

7. nitrate reductase (NADH), EC 1.7.1.1, 1.7.1.2
   H+ + NADH + Nitrate => H2O + NAD+ + Nitrite  (cytoplasm)
   Genes: NSV4U000758.m.15397

8. nitric oxide, NADPH2:oxygen oxidoreductase, EC 1.14.12.17
   NADPH + 2 Nitric oxide + 2 O2 => H+ + NADP+ + 2 Nitrate  (cytoplasm)
   Genes: NSV4U005924.m.23658 or NSV4U016952.m.34812

9. urocanase, EC 4.2.1.49
   H2O + Urocanate => 4-Imidazolone-5-propanoate + H+  (cytoplasm)

10. 4-oxoglutaramate generation (non-enzymatic)
   4-Imidazolone-5-propanoate + H+ + 3 H2O + 2 NAD+ => 4-oxoglutaramate + Formate + 2 NADH + Ammonium  (cytoplasm) Closed in the default model.

11. Hydrolysis (non-enzymatic)
   4-oxoglutaramate + H2O => 2-Oxoglutarate + Ammonium  (cytoplasm) Closed in the default model.

12. glutamate synthase (NADH), EC 1.4.1.14
   2-Oxoglutarate + L-Glutamine + H+ + NADH => 2 L-Glutamate + NAD+  (H)
   Genes: NSV4U000047.m.13881

13. glutamate dehydrogenase, EC 1.4.1.2, 1.4.1.3, 1.4.1.4
   L-Glutamate + H2O + NAD+ => 2-Oxoglutarate + H+ + NADH + Ammonium  (H)
   Genes: NSV4U008426.m.26925 Closed in the default model.

14. glutamate synthase (NADPH)
   2-Oxoglutarate + L-Glutamine + H+ + NADPH => 2 L-Glutamate + NADP+  (H)
   Genes: NSV4U000047.m.13881

15. glutamate dehydrogenase [NAD(P)+]
   L-Glutamate + H2O + NADP+ => 2-Oxoglutarate + H+ + NADPH + Ammonium  (H)
   Genes: evm.model.NODE_609_length_15220_cov_41.826805.3 Closed in the default model.

Genes: evm.model.NODE_6552_length_109823_cov_27.990576.1, NSV4U000449.m.14763, NSV4U010910.m.29752, NSV4U003721.m.20372, NSV4U010906.m.29744, NSV4U000047.m.13881, NSV4U008426.m.26925, evm.model.NODE_609_length_15220_cov_41.826805.3, evm.model.NODE_2285_length_75441_cov_58.869011.12, evm.model.NODE_13541_length_57368_cov_30.726921.4, evm.model.NODE_2285_length_75441_cov_58.869011.11, NSV4U000758.m.15397, NSV4U000463.m.14783, NSV4U000463.m.14785, NSV4U005924.m.23658, NSV4U016952.m.34812

Subsystem: Nitrogen metabolism